A KEGG organism pathway
Organism: Planococcus versutus (Prokaryotes > Bacteria > Bacilli > Planococcus)
The steps and any description are KEGG's general ones. This genome's genes are matched to them by orthology.

Reactions:
2-Hydroxymuconate <=> gamma-Oxalocrotonate (R03966, EC 5.3.2.6). Catalysed by 4-oxalocrotonate tautomerase: I858_010540.
4-Hydroxy-2-oxopentanoate => Pyruvate + Acetaldehyde. Acetaldehyde + Pyruvate <=> 4-Hydroxy-2-oxopentanoate (R00750, EC 4.1.3.39). Catalysed by 4-hydroxy 2-oxovalerate aldolase: I858_008610.
Acetaldehyde => Acetyl-CoA. Acetaldehyde + CoA + NAD+ <=> Acetyl-CoA + NADH + H+ (R00228, EC 1.2.1.10). Catalysed by acetaldehyde/propanal dehydrogenase: I858_008615.
2-Hydroxy-5-methyl-cis,cis-muconate <=> 2-Oxo-5-methyl-cis-muconate (R05389, EC 5.3.2.6). Catalysed by 4-oxalocrotonate tautomerase: I858_010540.
Propanal => Propanoyl-CoA. Propanal + NAD+ + CoA <=> Propanoyl-CoA + NADH + H+ (R09097, EC 1.2.1.87). Catalysed by acetaldehyde/propanal dehydrogenase: I858_008615.
2-Oxo-2,3-dihydrofuran-5-acetate => 3-Oxoadipate. 2-Oxo-2,3-dihydrofuran-5-acetate + H2O <=> 3-Oxoadipate (R02991, EC 3.1.1.24). Catalysed by 3-oxoadipate enol-lactonase: I858_003645.
2-Carboxy-2,5-dihydro-5-oxofuran-2-acetate => 2-Oxo-2,3-dihydrofuran-5-acetate. 2-Carboxy-2,5-dihydro-5-oxofuran-2-acetate <=> 2-Oxo-2,3-dihydrofuran-5-acetate + CO2 (R03470, EC 4.1.1.44). Catalysed by 4-carboxymuconolactone decarboxylase: I858_009825.
1-Hydroxymethylnaphthalene => 1-Naphthaldehyde. 1-Hydroxymethylnaphthalene + NAD+ <=> 1-Naphthaldehyde + NADH + H+ (R06917, EC 1.1.1.1). Catalysed by S-(hydroxymethyl)glutathione dehydrogenase / alcohol dehydrogenase: I858_010275, I858_014340.
(2-Naphthyl)methanol => 2-Naphthaldehyde. (2-Naphthyl)methanol + NAD+ <=> 2-Naphthaldehyde + NADH + H+ (R06927, EC 1.1.1.1). Catalysed by S-(hydroxymethyl)glutathione dehydrogenase / alcohol dehydrogenase: I858_010275, I858_014340.

Name of this pathway: Degradation of aromatic compounds - Planococcus versutus
KEGG pathway pll01220
Class: Pathway map

Microorganisms are known to be capable of degrading diverse chemical substances including man-made chemicals in the environment that are mostly aromatic compounds. This diagram illustrates combination patterns of reaction modules for biodegradation of aromatic compounds, consisting of three main types of ring dihydroxylation modules, followed by meta- or ortho-cleavage modules, together with an optional preprocessing module for converting methyl group to carboxyl group on the aromatic ring.
